One subsystem of Lactobacillus curvatus strain RI-198 (Tjmoutinho/Lactobacillus), a genome-scale metabolic model of Latilactobacillus curvatus: 13 reactions and 15 genes.
The model file names no subsystems; reactions are grouped by the subsystem or pathway that their identifiers have in BiGG, VMH, KEGG or MetaCyc, so a group may be only a fragment of its pathway.

- ATP + D-Ribose <=> ADP + H+ + ribose-5-phosphate in the cytosol. ATP:D-ribose 5-phosphotransferase (EC 2.7.1.15), encoded by 28038__SBML_DOT!SBML_DOT__peg_._1274.
- ATP + ribose-5-phosphate <=> AMP + H+ + PRPP in the cytosol. ATP:D-ribose-5-phosphate diphosphotransferase (EC 2.7.6.1), encoded by 28038__SBML_DOT!SBML_DOT__peg_._1186.
- Ribose 1-phosphate <=> ribose-5-phosphate in the cytosol. D-Ribose 1,5-phosphomutase (EC 5.4.2.2, 5.4.2.7), encoded by 28038__SBML_DOT!SBML_DOT__peg_._659 or 28038__SBML_DOT!SBML_DOT__peg_._1777.
- ATP + 2-keto-3-deoxygluconate <=> ADP + H+ + 2-Keto-3-deoxy-6-phosphogluconate in the cytosol. ATP:2-dehydro-3-deoxy-D-gluconate 6-phosphotransferase (EC 2.7.1.178, 2.7.1.45), encoded by 28038__SBML_DOT!SBML_DOT__peg_._1379 or 28038__SBML_DOT!SBML_DOT__peg_._462.
- deoxyribose-1-phosphate <=> deoxyribose-5-phosphate in the cytosol. 2-Deoxy-D-ribose 1-phosphate 1,5-phosphomutase (EC 5.4.2.7), encoded by 28038__SBML_DOT!SBML_DOT__peg_._659.
- deoxyribose-5-phosphate <=> Acetaldehyde + Glyceraldehyde3-phosphate in the cytosol. 2-deoxy-D-ribose-5-phosphate acetaldehyde-lyase (D-glyceraldehyde-3-phosphate-forming) (EC 4.1.2.4), encoded by 28038__SBML_DOT!SBML_DOT__peg_._658.
- ADP + H+ + deoxyribose-5-phosphate <=> ATP + Thyminose in the cytosol. Deoxyribokinase (EC 2.7.1.15), encoded by 28038__SBML_DOT!SBML_DOT__peg_._1274.
- ATP + GLCN <=> ADP + H+ + 6-Phospho-D-gluconate in the cytosol. ATP:D-Gluconate 6-phosphotransferase (EC 2.7.1.12), encoded by 28038__SBML_DOT!SBML_DOT__peg_._1618 or 28038__SBML_DOT!SBML_DOT__peg_._1618.
- NADP + 6-Phospho-D-gluconate => NADPH + CO2 + D-Ribulose5-phosphate in the cytosol. 6-Phospho-D-gluconate:NADP+ 2-oxidoreductase (decarboxylating) (EC 1.1.1.351, 1.1.1.44), encoded by 28038__SBML_DOT!SBML_DOT__peg_._160 or 28038__SBML_DOT!SBML_DOT__peg_._1617.
- D-Ribulose5-phosphate <=> D-Xylulose5-phosphate in the cytosol. D-Ribulose-5-phosphate 3-epimerase (EC 5.1.3.1), encoded by 28038__SBML_DOT!SBML_DOT__peg_._106 or 28038__SBML_DOT!SBML_DOT__peg_._776.
- Phosphate + D-Xylulose5-phosphate => H2O + Glyceraldehyde3-phosphate + Acetylphosphate in the cytosol. D-Xylulose 5-phosphate D-glyceraldehyde-3-phosphate-lyase (adding phosphate; acetyl-phosphate-forming) (EC 4.1.2.22, 4.1.2.9), encoded by 28038__SBML_DOT!SBML_DOT__peg_._1614.
- NADP + beta-D-Glucose 6-phosphate <=> NADPH + H+ + 6-phospho-D-glucono-1-5-lactone in the cytosol. beta-D-Glucose-6-phosphate:NADP+ 1-oxoreductase (EC 1.1.1.49), encoded by 28038__SBML_DOT!SBML_DOT__peg_._1673.
- H2O + 6-phospho-D-glucono-1-5-lactone => H+ + 6-Phospho-D-gluconate in the cytosol. 6-Phospho-D-glucono-1,5-lactone lactonohydrolase (EC 3.1.1.31), encoded by 28038__SBML_DOT!SBML_DOT__peg_._1703.

Subsystem: Pentose phosphate pathway